AGORA2 Salmonella enterica subsp enterica serovar Enteritidis str 642044 8 1: Vitamin B2 metabolism
Organism: Salmonella enterica subsp enterica serovar Enteritidis str 642044 8 1
15 reactions and 18 genes.

1. 3,4-Dihydroxy-2-butanone-4-phosphate synthase (DB4PS), EC 4.1.99.12
   D-ribulose 5-phosphate(2-) → 3,4-dihydroxy-2-butanone 4-phosphate + Formate + H+  (cytosol)
   Genes: 984231.3.3479_6.peg

2. riboflavin synthase (RBFSa), EC 2.5.1.9
   4-(1-D-Ribitylamino)-5-aminouracil + 3,4-dihydroxy-2-butanone 4-phosphate → 6,7-Dimethyl-8-(1-D-ribityl)lumazine + 2 H2O + phosphate  (cytosol)
   Genes: 984231.3.1250_8.peg

3. riboflavin synthase (RBFSb), EC 2.5.1.9
   2 6,7-Dimethyl-8-(1-D-ribityl)lumazine → 4-(1-D-Ribitylamino)-5-aminouracil + Riboflavin  (cytosol)
   Genes: 984231.3.1377_10.peg

4. CTP:riboflavin 5-phosphotransferase (RBF5PT)
   CTP + Riboflavin ⇌ CDP + FMN + H+  (cytosol)
   Genes: WP_000706464.1

5. Acid Phosphatase (FMN) (ACP1_FMN_), EC 3.1.3.2
   FMN + H2O → phosphate + Riboflavin  (cytosol)
   Genes: WP_000985570.1 or WP_000217902.1

6. Riboflavin Kinase (RBFK), EC 2.7.1.26
   ATP + Riboflavin → ADP + FMN + H+  (cytosol)
   Genes: 984231.3.2874_19_17.peg

7. FMN Adenylyltransferase (FMNAT), EC 2.7.7.2
   ATP + FMN + H+ → FAD + Diphosphate  (cytosol)
   Genes: 984231.3.2874_19_17.peg

8. diaminohydroxyphosphoribosylaminopryrimidine deaminase (25drapp) (DHPPDA2), EC 3.5.4.26
   2,5-Diamino-6-(ribosylamino)-4-(3H)-pyrimidinone 5-phosphate + H2O + H+ → 5-Amino-6-(5-phosphoribosylamino)uracil + Ammonium  (cytosol)
   Genes: 984231.3.1251_2_5.peg

9. 5-amino-6-(5-phosphoribosylamino)uracil reductase (APRAUR), EC 1.1.1.193
   5-Amino-6-(5-phosphoribosylamino)uracil + H+ + NADPH → 5-Amino-6-(5-phosphoribitylamino)uracil + NADP+  (cytosol)
   Genes: 984231.3.1251_2_5.peg

10. pyrimidine phosphatase (PMDPHT), EC 3.1.3.-
   5-Amino-6-(5-phosphoribitylamino)uracil + H2O → 4-(1-D-Ribitylamino)-5-aminouracil + phosphate  (cytosol)

11. Ferroxidase (FERO), EC 1.16.3.1
   4 Fe2+ + 4 H+ + O2 → 4 Fe3+ + 2 H2O  (cytosol)
   Genes: SEEE4441_RS28070

12. GTP cyclohydrolase II (GTPCII), EC 3.5.4.25
   GTP + 3 H2O → 2,5-Diamino-6-hydroxy-4-(5-phosphoribosylamino)-pyrimidine + Formate + 2 H+ + Diphosphate  (cytosol)
   Genes: 984231.3.2115.peg

13. diaminohydroxyphosphoribosylaminopyrimidine deaminase (DHPPDA), EC 3.5.4.26
   2,5-Diamino-6-hydroxy-4-(5-phosphoribosylamino)-pyrimidine + H2O + H+ → 5-Amino-6-(5-phosphoribosylamino)uracil + Ammonium  (cytosol)
   Genes: SEEE4441_RS44680 and SEEE4441_RS44680

14. GTP diphosphokinase (GTPDPK), EC 2.7.6.5
   ATP + GTP → AMP + Guanosine 3-diphosphate 5-triphosphate + H+  (cytosol)
   Genes: SEEE4441_RS39230 or SEEE4441_RS37820

15. 5-Nucleotidase (dTMP) (NTD5_a), EC 3.1.3.35, 3.1.3.5, 3.1.3.89
   H2O + NMN → phosphate + N-Ribosylnicotinamide  (cytosol)
   Genes: (SEEE4441_RS47890 or SEEE4441_RS45060 or SEEE4441_RS30685 or SEEE4441_RS40080) or SEEE4441_RS32455

Genes: WP_000985570.1, WP_000217902.1, 984231.3.1251_2_5.peg, 984231.3.3479_6.peg, SEEE4441_RS44680, SEEE4441_RS28070, 984231.3.2874_19_17.peg, 984231.3.2115.peg, SEEE4441_RS39230, SEEE4441_RS37820, SEEE4441_RS47890, SEEE4441_RS45060, SEEE4441_RS30685, SEEE4441_RS40080, SEEE4441_RS32455, WP_000706464.1, 984231.3.1250_8.peg, 984231.3.1377_10.peg